# Cardiolipin Biosynthesis CL(8:0/10:0/13:0/18:0) (SMP0304219)

Organism: Mus musculus
Category: Metabolite Pathway / Metabolic

## Reactions among these elements
1. Dihydroxyacetone phosphate + NADH => Glycerol 3-phosphate + NAD; catalysed by Glycerol-3-phosphate dehydrogenase [NAD(+)], cytoplasmic (Gpd1)
2. Octanoyl-CoA + Glycerol 3-phosphate => Coenzyme A + LysoPA(8:0/0:0); catalysed by Glycerol-3-phosphate acyltransferase (Gpam)

## Proteins
Glycerol-3-phosphate dehydrogenase [NAD(+)], cytoplasmic (Gpd1, P13707); Glycerol-3-phosphate dehydrogenase [NAD(+)], cytoplasmic (Gpd1, Q5DTS5); 1-Acyl-sn-glycerol-3-phosphate acyltransferase epsilon (Agpat5, Q9D1E8); 1-acyl-sn-glycerol-3-phosphate acyltransferase epsilon (Agpat5, Q8CGN6); Phosphatidate cytidylyltransferase 2 (Cds2, Q99L43); Phosphatidate cytidylyltransferase 2 (Cds2, Q6NSU1); CDP-diacylglycerol--glycerol-3-phosphate 3-phosphatidyltransferase, mitochondrial (Pgs1, Q8BHF7); CDP-diacylglycerol--glycerol-3-phosphate 3-phosphatidyltransferase, mitochondrial (Pgs1, Q8R4R7); Phosphatidylglycerophosphatase and protein-tyrosine phosphatase 1 (Ptpmt1, Q66GT5); Phosphatidylglycerophosphatase and protein-tyrosine phosphatase 1 (Ptpmt1, Q9D622); Glycerol-3-phosphate acyltransferase; Cardiolipin synthase

## Genes in the diagram
Gpam, Crls1

## Metabolites
Coenzyme A; Cytidine monophosphate; Cytidine triphosphate; Decanoyl-CoA; Dihydroxyacetone phosphate; Glycerol 3-phosphate; Hydrogen Ion; LysoPA(8:0/0:0); NAD; NADH; Octanoyl-CoA; PA(8:0/10:0); PG(16:0/16:0); Phosphate; Pyrophosphate; Water

## Description
Cardiolipin (CL) is an important component of the inner mitochondrial membrane where it constitutes about 20% of the total lipid composition. It is essential for the optimal function of numerous enzymes that are involved in mitochondrial energy metabolism (Wikipedia). Cardiolipin biosynthesis occurs mainly in the mitochondria, but there also exists an alternative synthesis route for CDP-diacylglycerol that takes place in the endoplasmic reticulum. This second route may supplement this pathway. All membrane-localized enzymes are coloured dark green in the image. First, dihydroxyacetone phosphate (or glycerone phosphate) from glycolysis is used by the cytosolic enzyme glycerol-3-phosphate dehydrogenase [NAD(+)] to synthesize sn-glycerol 3-phosphate. Second, the mitochondrial outer membrane enzyme glycerol-3-phosphate acyltransferase esterifies an acyl-group to the sn-1 position of sn-glycerol 3-phosphate to form 1-acyl-sn-glycerol 3-phosphate (lysophosphatidic acid or LPA). Third, the enzyme 1-acyl-sn-glycerol-3-phosphate acyltransferase converts LPA into phosphatidic acid (PA or 1,2-diacyl-sn-glycerol 3-phosphate) by esterifying an acyl-group to the sn-2 position of the glycerol backbone. PA is then transferred to the inner mitochondrial membrane to continue cardiolipin synthesis. Fourth, magnesium-dependent phosphatidate cytidylyltransferase catalyzes the conversion of PA into CDP-diacylglycerol. Fifth, CDP-diacylglycerol--glycerol-3-phosphate 3-phosphatidyltransferase synthesizes phosphatidylglycerophosphate (PGP). Sixth, phosphatidylglycerophosphatase and protein-tyrosine phosphatase dephosphorylates PGP to form phosphatidylglycerol (PG). Last, cardiolipin synthase catalyzes the synthesis of cardiolipin by transferring a phosphatidyl group from a second CDP-diacylglycerol to PG. It requires a divalent metal cation cofactor.

## References
PMID 3027100, PMID 3755721, PMID 3015943, PMID 1721057, PMID 16682971, PMID 16141072